Bifidobacterium longum infantis ATCC 15697 (SysBioengLab/iLR578): NAD metabolism
Organism: Bifidobacterium longum subsp. infantis
10 reactions and 9 genes.

1. L-aspartate oxidase, EC 1.4.3.16
   L-aspartate(1-) + Fumarate => proton + Iminoaspartate + Succinate  (cytosol)

2. NAD Kinase, EC 2.7.1.23
   ATP + Nicotinamide adenine dinucleotide => ADP + proton + Nicotinamide adenine dinucleotide phosphate  (cytosol)
   Genes: Blon_1862
   KEGG R00104

3. NAD kinase (dTTP), EC 2.7.1.23
   dTTP + Nicotinamide adenine dinucleotide => dTDP + proton + Nicotinamide adenine dinucleotide phosphate  (cytosol)
   Genes: Blon_1862

4. NAPRTase, EC 2.4.2.11
   proton + Nicotinate + 5-Phospho-alpha-D-ribose 1-diphosphate => Nicotinate D-ribonucleotide + Diphosphate  (cytosol)
   Genes: Blon_0409

5. Nicotinate-Nucleotide Adenylyltransferase, EC 2.7.7.1, 2.7.7.18
   ATP + proton + Nicotinate D-ribonucleotide => Deamino-NAD+ + Diphosphate  (cytosol)
   Genes: Blon_1844
   KEGG R03005

6. NAD synthase (nh3), EC 6.3.1.5, 6.3.5.1
   ATP + Deamino-NAD+ + Ammonium => AMP + proton + Nicotinamide adenine dinucleotide + Diphosphate  (cytosol)
   Genes: Blon_1717
   KEGG R00189

7. NAD Synthase (Glutamine-Hydrolysing), EC 6.3.5.1
   ATP + Deamino-NAD+ + L-glutamine + Water => AMP + L-glutamate(1-) + proton + Nicotinamide adenine dinucleotide + Diphosphate  (cytosol)
   Genes: Blon_1717
   KEGG R00257

8. Nicotinate D-Ribonucleotide Phosphohydrolase, EC 3.1.3.-, 3.1.3.5
   Water + Nicotinate D-ribonucleotide => Nicotinate D-ribonucleoside + hydrogenphosphate  (cytosol)
   Genes: Blon_2163 or Blon_0703
   KEGG R03346

9. NAD(P) transhydrogenase (B-specific), EC 1.6.1.1
   Nicotinamide adenine dinucleotide + Nicotinamide adenine dinucleotide phosphate - reduced <=> Nicotinamide adenine dinucleotide - reduced + Nicotinamide adenine dinucleotide phosphate  (cytosol)
   Genes: Blon_1577 and Blon_1578 and Blon_1579

10. NAD(P) transhydrogenase, EC 1.6.1.1
   2 proton [extracellular space] + Nicotinamide adenine dinucleotide - reduced [cytosol] + Nicotinamide adenine dinucleotide phosphate [cytosol] => 2 proton [cytosol] + Nicotinamide adenine dinucleotide [cytosol] + Nicotinamide adenine dinucleotide phosphate - reduced [cytosol]
   Genes: Blon_1577 and Blon_1578 and Blon_1579